Starch and sucrose metabolism in Staphylococcus aureus subsp aureus 21202
Subsystem of AGORA2 Staphylococcus aureus subsp aureus 21202, a genome-scale metabolic model of Staphylococcus aureus subsp aureus 21202, version 2.01. It holds 5 reactions and 4 genes.

- H2O + Sucrose 6-phosphate → D-Fructose + D-Glucose 6-phosphate in the cytosol. beta-fructofuranosidase (EC 3.2.1.26), no gene assigned.
- H2O + Maltose → 2 D-glucose in the cytosol. Alpha-Glucosidase (EC 3.2.1.20), encoded by SA21202_RS16070.
- H2O + Maltose 6-phosphate → D-Glucose 6-phosphate + D-glucose in the cytosol. maltose-6-phosphate hydrolase (EC 3.2.1.122), no gene assigned.
- Acetyl-CoA + Maltose ⇌ Acetyl-maltose + CoA in the cytosol. maltose O-acetyltransferase (EC 2.3.1.79), encoded by SA21202_RS06030 or SA21202_RS09290.
- H2O + alpha,alpha-Trehalose 6-phosphate → D-Glucose 6-phosphate + D-glucose in the cytosol. trehalose-6-phosphate hydrolase (EC 3.2.1.93), encoded by SA21202_RS07720.

Genes: SA21202_RS16070, SA21202_RS06030, SA21202_RS09290, SA21202_RS07720